# Cardiolipin Biosynthesis CL(13:0/i-18:0/i-18:0/18:2(9Z,11Z)) (SMP0272890)

Organism: Mus musculus
Category: Metabolite Pathway / Metabolic

## Summary
Cardiolipin (CL) is an important component of the inner mitochondrial membrane where it constitutes about 20% of the total lipid composition. It is essential for the optimal function of numerous enzymes that are involved in mitochondrial energy metabolism (Wikipedia). Cardiolipin biosynthesis occurs mainly in the mitochondria, but there also exists an alternative synthesis route for CDP-diacylglycerol that takes place in the endoplasmic reticulum. This second route may supplement this pathway. All membrane-localized enzymes are coloured dark green in the image. First, dihydroxyacetone phosphate (or glycerone phosphate) from glycolysis is used by the cytosolic enzyme glycerol-3-phosphate dehydrogenase [NAD(+)] to synthesize sn-glycerol 3-phosphate. Second, the mitochondrial outer membrane enzyme glycerol-3-phosphate acyltransferase esterifies an acyl-group to the sn-1 position of sn-glycerol 3-phosphate to form 1-acyl-sn-glycerol 3-phosphate (lysophosphatidic acid or LPA). Third, the enzyme 1-acyl-sn-glycerol-3-phosphate acyltransferase converts LPA into phosphatidic acid (PA or 1,2-diacyl-sn-glycerol 3-phosphate) by esterifying an acyl-group to the sn-2 position of the glycerol backbone. PA is then transferred to the inner mitochondrial membrane to continue cardiolipin synthesis. Fourth, magnesium-dependent phosphatidate cytidylyltransferase catalyzes the conversion of PA into CDP-diacylglycerol. Fifth, CDP-diacylglycerol--glycerol-3-phosphate 3-phosphatidyltransferase synthesizes phosphatidylglycerophosphate (PGP). Sixth, phosphatidylglycerophosphatase and protein-tyrosine phosphatase dephosphorylates PGP to form phosphatidylglycerol (PG). Last, cardiolipin synthase catalyzes the synthesis of cardiolipin by transferring a phosphatidyl group from a second CDP-diacylglycerol to PG. It requires a divalent metal cation cofactor.

## References
PMID 3027100, PMID 3755721, PMID 3015943, PMID 1721057, PMID 16682971, PMID 16141072